AGORA2 Staphylococcus aureus B40723: Tyrosine metabolism
Organism: Staphylococcus aureus B40723
3 reactions and 4 genes.

reaction | equation | compartment | EC | gene rule | PMID
PPND: prephenate dehydrogenase | NAD+ + Prephenate → 3-(4-hydroxyphenyl)pyruvate + CO2 + NADH | cytosol | 1.3.1.12 | 1157037.3.1277_15.peg | -
TYRTA: Tyrosine Transaminase | 2-Oxoglutarate + L-tyrosine ⇌ 3-(4-hydroxyphenyl)pyruvate + L-glutamate | cytosol | 2.6.1.1, 2.6.1.5, 2.6.1.57, 2.6.1.9 | 1157037.3.1886_21.peg or 1157037.3.657_17.peg | -
PPND2: PrephenateNADP+ oxidoreductase(decarboxylating) | NADP+ + Prephenate → 3-(4-hydroxyphenyl)pyruvate + CO2 + NADPH | cytosol | 1.3.1.13 | U1G_RS14950 | -

Genes: 1157037.3.1277_15.peg, U1G_RS14950, 1157037.3.1886_21.peg, 1157037.3.657_17.peg